One subsystem of 407148.6 (emmamglass/PATHGENN), a genome-scale metabolic model of Campylobacter jejuni subsp. jejuni 81116: 15 reactions and 11 genes.
The model file names no subsystems; reactions are grouped by the subsystem or pathway that their identifiers have in BiGG, VMH, KEGG or MetaCyc, so a group may be only a fragment of its pathway.
Gene identifiers with a prefix, such as cju:C8J_0794, appear to be sequence matches in KEGG and can belong to other species.

- ps_BS + H+ ⇌ Phosphatidylethanolamine + CO2 in the cytosol. Phsophatidyl-L-serine carboxy-lyase (EC 4.1.1.65), encoded by cju:C8J_0794 or cju:C8J_1056 or lwl:FHG68_12300.
- H2O + Phosphatidylethanolamine ⇌ L-2-Lysophosphatidylethanolamine + Carboxylic acid + H+ in the cytosol. Phosphatidylethanolamine 2-acylhydrolase (EC 3.1.1.4), encoded by cju:C8J_1267.
- H2O + ps_BS ⇌ 2-Acyl-sn-glycero-3-phosphoserine + Carboxylic acid + H+ in the cytosol. Phosphatidylserine 1-acylhydrolase (EC 3.1.1.32), encoded by cju:C8J_1267.
- H2O + Phosphatidylethanolamine ⇌ L-1-Lysophosphatidylethanolamine + Carboxylic acid + H+ in the cytosol. Phosphatidylethanolamine 1-acylhydrolase (EC 3.1.1.32), encoded by cju:C8J_1267.
- Glycerophosphoethanolamine + H2O → Glycerol-3-phosphate + Aminoethanol + H+ in the cytosol. Glycerophosphodiester phosphodiesterase (Glycerophosphoethanolamine) (EC 3.1.4.2, 3.1.4.46), encoded by glp:Glo7428_3320.
- CTP + Glycerol-3-phosphate ⇌ CDPglycerol + PPi in the cytosol. CTP:sn-glycerol-3-phosphate cytidylyltransferase (EC 2.7.7.39), encoded by pro:HMPREF0669_00257.
- Glycerol-3-phosphate + CDP-diacylglycerol ⇌ CMP + H+ + Phosphatidylglycerophosphate in the cytosol. CDPdiacylglycerol:sn-glycerol-3-phosphate 3-phosphatidyltransferase (EC 2.7.8.5), encoded by cje:Cj1067.
- Phosphatidylglycerophosphate + H2O ⇌ Phosphatidylglycerol + Phosphate in the cytosol. Phosphatidylglycerophosphate phosphohydrolase (EC 3.1.3.27), encoded by cbut:ATN24_00355 or cju:C8J_1511.
- Phosphatidylglycerol + H2O ⇌ H+ + Glycerol-3-phosphate + 1,2-Diacyl-sn-glycerol in the cytosol. Phosphatidylglycerol cholinephosphohydrolase (EC 3.1.4.3), no gene assigned.
- NAD + Glycerol-3-phosphate ⇌ NADH + H+ + Glycerone-phosphate in the cytosol. 1.1.1.8-RXN (EC 1.1.1.94), encoded by cju:C8J_1140.
- NADP + Glycerol-3-phosphate ⇌ NADPH + H+ + Glycerone-phosphate in the cytosol. Glycerol-3-Phosphate Dehydrogenase (Nad(P)+)-(Nadp) (EC 1.1.1.94), encoded by cju:C8J_1140.
- Glycerophosphocholine + H2O → Choline + H+ + Glycerol-3-phosphate in the cytosol. Sn-Glycero-3-Phosphocholine Glycerophosphohydrolase (EC 3.1.4.2, 3.1.4.46), encoded by glp:Glo7428_3320.
- CTP + 1,2-diacyl-sn-glycerol 3-phosphate ⇌ CDP-diacylglycerol + PPi in the cytosol. CTP:phosphatidate cytidyltransferase (EC 2.7.7.41), encoded by cju:C8J_1263.
- Lecithin + H2O ⇌ 2-Lysolecithin + Fatty acid + H+ in the cytosol. Phosphatidylcholine 2-acylhydrolase (EC 3.1.1.4), encoded by cju:C8J_1267.
- H2O + Lecithin ⇌ 3-Lysolecithin + H+ + Fatty acid in the cytosol. Phosphatidylcholine 1-acylhydrolase (EC 3.1.1.32), encoded by cju:C8J_1267.

Subsystem: Glycerophospholipid metabolism